One subsystem of 765963.4 (emmamglass/Bacterial_Pathogens_GENRE_Database), a genome-scale metabolic model of Helicobacter pylori PeCan4: 48 reactions and 51 genes.
The model file names no subsystems; reactions are grouped by the subsystem or pathway that their identifiers have in BiGG, VMH, KEGG or MetaCyc, so a group may be only a fragment of its pathway.
The model names genes by KEGG entries, such as atn:FM020_07960. These are probably homologs, not this organism's own genes.

1. R09982
   (2Z)-3-aminoprop-2-enoate → (2Z)-3-aminoprop-2-eneperoxoic acid  (cytosol)
   Genes: atn:FM020_07960

2. Deoxycytidine Triphosphate:Dna Deoxynucleotidyltransferase (Dna-Directed), EC 2.7.7.7
   PPi → dCTP  (cytosol)
   Genes: hpc:HPPC_07195 or hpc:HPPC_03625 or rgn:RGna_12450 or got:AXE85_05415 or hpc:HPPC_02465 or hpc:HPPC_07135 or hpc:HPPC_06125 or ncn:BZZ01_21415 or hpc:HPPC_07605 or hpc:HPPC_02145 or hpc:HPPC_06015 or sta:STHERM_c22350 or rub:GBA63_16850

3. Dctp Deaminase, EC 3.5.4.13
   H2O + H+ + dCTP ⇌ NH3 + dUTP  (cytosol)
   Genes: hpc:HPPC_05255

4. Dutp Pyrophosphatase, EC 3.6.1.19, 3.6.1.23
   dUTP + H2O → PPi + 2 H+ + dUMP  (cytosol)
   Genes: hpc:HPPC_04370

5. 5'-Nucleotidase (Dump), EC 3.1.3.5
   dUMP + H2O → Phosphate + Deoxyuridine  (cytosol)
   Genes: hsd:SD1D_2073 or tnr:Thena_1171 or hpc:HPPC_04685

6. deoxyuridine:orthophosphate 2-deoxy-D-ribosyltransferase, EC 2.4.2.1, 2.4.2.23, 2.4.2.3
   Deoxyuridine + Phosphate ⇌ Uracil + deoxyribose-1-phosphate  (cytosol)
   Genes: hhr:HPSH417_05770 or grl:LPB144_01320

7. Deoxycytidine aminohydrolase, EC 3.5.4.14, 3.5.4.5
   H2O + H+ + Deoxycytidine ⇌ NH3 + Deoxyuridine  (cytosol)
   Genes: dau:Daud_2046

8. ATP:dUMP phosphotransferase, EC 2.7.4.4, 2.7.4.9
   ATP + H+ + dUMP ⇌ ADP + dUDP  (cytosol)
   Genes: hpc:HPPC_07225

9. 2'-Deoxyuridine 5'-diphosphate:oxidized-thioredoxin, EC 1.17.4.1
   trdrd + UDP ⇌ dUDP + trdox + H2O  (cytosol)
   Genes: hpc:HPPC_03395 or hpc:HPPC_05290

10. Dudp Phosphotransferase, EC 2.7.4.6
   ATP + dUDP ⇌ ADP + dUTP  (cytosol)
   Genes: hpc:HPPC_00990

11. 2'-Deoxycytidine diphosphate:oxidized-thioredoxin 2'-oxidoreductase, EC 1.17.4.1
   CDP + trdrd ⇌ dCDP + H2O + trdox  (cytosol)
   Genes: hpc:HPPC_03395 or hpc:HPPC_05290

12. Dcdp Phosphotransferase, EC 2.7.4.6
   ATP + dCDP ⇌ ADP + dCTP  (cytosol)
   Genes: hpc:HPPC_00990

13. Thioredoxin Reductase (Nadph), EC 1.6.4.5, 1.8.1.9
   NADPH + H+ + trdox ⇌ NADP + trdrd  (cytosol)
   Genes: tsh:Tsac_0928 or mhad:B586_16720 or hpc:HPPC_05670 or hpc:HPPC_04175

14. 5,10-Methylenetetrahydrofolate,Nadph:Dump C-Methyltransferase, EC 2.1.1.148
   5-10-Methylenetetrahydrofolate + dUMP + FADH2 ⇌ FAD + Tetrahydrofolate + dTMP  (cytosol)
   Genes: hpc:HPPC_07505

15. 5'-nucleotidase (dTMP), EC 3.1.3.35, 3.1.3.5
   dTMP + H2O → Thymidine + Phosphate  (cytosol)
   Genes: hsd:SD1D_2073 or tnr:Thena_1171 or hpc:HPPC_04685

16. Thymidylate Kinase, EC 2.7.4.12, 2.7.4.13, 2.7.4.9
   ATP + H+ + dTMP ⇌ dTDP + ADP  (cytosol)
   Genes: hpc:HPPC_07225

17. Dtdp Phosphotransferase, EC 2.7.4.6
   ATP + dTDP ⇌ ADP + TTP  (cytosol)
   Genes: hpc:HPPC_00990

18. Deoxythymidine Triphosphate:Dna Deoxynucleotidyltransferase (Dna-Directed), EC 2.7.7.7
   PPi → TTP  (cytosol)
   Genes: hpc:HPPC_07195 or hpc:HPPC_03625 or rgn:RGna_12450 or got:AXE85_05415 or hpc:HPPC_02465 or hpc:HPPC_07135 or hpc:HPPC_06125 or ncn:BZZ01_21415 or hpc:HPPC_07605 or hpc:HPPC_02145 or hpc:HPPC_06015 or sta:STHERM_c22350 or rub:GBA63_16850

19. 5-Methylcytosine aminohydrolase, EC 3.5.4.1
   5-Methylcytosine + H2O + H+ ⇌ Thymine + NH3  (cytosol)
   Genes: loki:Lokiarch_40350

20. Cytosine aminohydrolase, EC 3.5.4.1
   Cytosine + H2O + H+ → Uracil + NH3  (cytosol)
   Genes: loki:Lokiarch_40350

21. CARBPSYN-RXN, EC 6.3.5.5
   H2O + 2 ATP + L-Glutamine + H2CO3 → Carbamoylphosphate + 2 ADP + Phosphate + L-Glutamate + 2 H+  (cytosol)
   Genes: hpc:HPPC_06050 or haxi:HAALTHF_04080n or hpc:HPPC_04630

22. ASPCARBTRANS-RXN, EC 2.1.3.2
   L-Aspartate + Carbamoylphosphate → Phosphate + H+ + N-Carbamoyl-L-aspartate  (cytosol)
   Genes: hpc:HPPC_01840

23. Dihydroorotase, EC 3.5.2.3
   N-Carbamoyl-L-aspartate + H+ ⇌ S-Dihydroorotate + H2O  (cytosol)
   Genes: hpc:HPPC_01350 or hpc:HPPC_02880

24. (S)-dihydroorotate:quinone oxidoreductase, EC 1.3.5.2
   Chinone + S-Dihydroorotate ⇌ Orotate + Quinol  (cytosol)
   Genes: hpc:HPPC_02200

25. OPRT, EC 2.4.2.10
   PPi + H+ + Orotidylic acid ⇌ PRPP + Orotate  (cytosol)
   Genes: hpc:HPPC_06180

26. 3-Hydroxypropionate:Nadp+ Oxidoreductase, EC 1.1.1.-, 1.1.1.298
   Hydracrylic acid + NADP ⇌ 3-Oxopropanoate + NADPH + H+  (cytosol)
   Genes: hpc:HPPC_05325

27. UTP:RNA uridylyltransferase, EC 2.7.7.48, 2.7.7.52, 2.7.7.6
   PPi → UTP  (cytosol)
   Genes: heo:C694_03985 or hpc:HPPC_06360 or hpc:HPPC_05845

28. CTP synthase, EC 6.3.4.2
   H2O + ATP + L-Glutamine + UTP → ADP + Phosphate + L-Glutamate + CTP + 2 H+  (cytosol)
   Genes: hpc:HPPC_01750 or hhm:BN341_18130

29. CTP aminohydrolase, EC 3.5.4.13
   H2O + CTP + H+ ⇌ NH3 + UTP  (cytosol)
   Genes: hpc:HPPC_05255

30. Utp:Ammonia Ligase (Adp-Forming), EC 6.3.4.2
   ATP + NH3 + UTP → ADP + Phosphate + CTP + 2 H+  (cytosol)
   Genes: hpc:HPPC_01750 or hhm:BN341_18130

31. ATP:CDP phosphotransferase, EC 2.7.4.6
   ATP + CDP ⇌ ADP + CTP  (cytosol)
   Genes: hpc:HPPC_00990

32. ATP:UDP phosphotransferase, EC 2.7.4.6
   ATP + UDP ⇌ ADP + UTP  (cytosol)
   Genes: hpc:HPPC_00990

33. Ctp:Rna Cytidylyltransferase (Dna-Directed), EC 2.7.7.48, 2.7.7.6
   PPi → CTP  (cytosol)
   Genes: heo:C694_03985 or hpc:HPPC_06360 or hpc:HPPC_05845

34. ODCase, EC 4.1.1.23
   Orotidylic acid + H+ → CO2 + UMP  (cytosol)
   Genes: hpc:HPPC_00025

35. Ump Kinase, EC 2.7.4.14, 2.7.4.22, 2.7.4.4
   UMP + ATP + H+ ⇌ UDP + ADP  (cytosol)
   Genes: hpa:HPAG1_0762

36. Rxnqt-4150, EC 3.1.3.5
   H2O + UMP → Phosphate + Uridine  (cytosol)
   Genes: tnr:Thena_1171 or hpc:HPPC_04685

37. Cytidine Deaminase, EC 3.5.4.5
   H2O + H+ + Cytidine ⇌ NH3 + Uridine  (cytosol)
   Genes: dau:Daud_2046

38. 5'-Nucleotidase (Dcmp), EC 3.1.3.-, 3.1.3.5
   dCMP + H2O → Deoxycytidine + Phosphate  (cytosol)
   Genes: hsd:SD1D_2073 or tnr:Thena_1171 or hpc:HPPC_04685

39. Beta-ureidopropionase, EC 3.5.1.6
   3-Ureidopropanoate + H2O + 2 H+ → CO2 + NH3 + beta-Alanine  (cytosol)
   Genes: hhe:HH_1352

40. 3-Ureidoisobutyrate amidohydrolase, EC 3.5.1.6
   3-Ureidoisobutyrate + H2O + 2 H+ → L-3-Amino-isobutyrate + CO2 + NH3  (cytosol)
   Genes: hhe:HH_1352

41. 2',3'-Cyclic UMP 3'-nucleotidohydrolase, EC 3.1.4.16
   2',3'-Cyclic UMP + H2O ⇌ 3'-UMP + H+  (cytosol)
   Genes: hpc:HPPC_00530

42. 3'-nucleotidase (3'-UMP), EC 3.1.3.6
   H2O + 3'-UMP → Uridine + Phosphate  (cytosol)
   Genes: hpc:HPPC_00530

43. 2',3'-Cyclic CMP 3'-nucleotidohydrolase, EC 3.1.4.16
   2',3'-Cyclic CMP + H2O ⇌ 3'-CMP + H+  (cytosol)
   Genes: hpc:HPPC_00530

44. 3'-nucleotidase (3'-cMP), EC 3.1.3.6
   H2O + 3'-CMP → Cytidine + Phosphate  (cytosol)
   Genes: hpc:HPPC_00530

45. Cytidine-5'-Monophosphate Phosphohydrolase, EC 3.1.3.5, 3.1.3.91
   H2O + CMP → Phosphate + Cytidine  (cytosol)
   Genes: tnr:Thena_1171 or hpc:HPPC_04685

46. Atp:2'-Deoxy-5-Hydroxymethylcytidine-5'-Diphosphate Phosphotransferase, EC 2.7.4.6
   2'-Deoxy-5-hydroxymethylcytidine-5'-diphosphate + ATP ⇌ 2'-Deoxy-5-hydroxymethylcytidine-5'-triphosphate + ADP  (cytosol)
   Genes: hpc:HPPC_00990

47. Polyribonucleotide:Phosphate Uridylyltransferase, EC 2.7.7.8
   Phosphate → UDP  (cytosol)
   Genes: hpc:HPPC_05935

48. Polyribonucleotide:Phosphate Cytidylyltransferase, EC 2.7.7.8
   Phosphate → CDP  (cytosol)
   Genes: hpc:HPPC_05935

Genes: atn:FM020_07960, hpc:HPPC_07195, hpc:HPPC_03625, rgn:RGna_12450, got:AXE85_05415, hpc:HPPC_02465, hpc:HPPC_07135, hpc:HPPC_06125, ncn:BZZ01_21415, hpc:HPPC_07605, hpc:HPPC_02145, hpc:HPPC_06015, sta:STHERM_c22350, rub:GBA63_16850, hpa:HPAG1_0762, loki:Lokiarch_40350, hpc:HPPC_06050, haxi:HAALTHF_04080n, hpc:HPPC_04630, hpc:HPPC_03395, hpc:HPPC_05290, tsh:Tsac_0928, mhad:B586_16720, hpc:HPPC_05670, hpc:HPPC_04175, hhr:HPSH417_05770, grl:LPB144_01320, hpc:HPPC_05325, hpc:HPPC_01350, hpc:HPPC_02880, heo:C694_03985, hpc:HPPC_06360, hpc:HPPC_05845, hpc:HPPC_00025, hpc:HPPC_02200, hsd:SD1D_2073, tnr:Thena_1171, hpc:HPPC_04685, hpc:HPPC_01750, hhm:BN341_18130, hhe:HH_1352, hpc:HPPC_00530, hpc:HPPC_07225, hpc:HPPC_04370, hpc:HPPC_06180, hpc:HPPC_01840, hpc:HPPC_05255, hpc:HPPC_07505, hpc:HPPC_00990, dau:Daud_2046, hpc:HPPC_05935

Subsystem: Pyrimidine metabolism